Streptomycin biosynthesis in Bacteroides ovatus (metagenomic species pangenome msp_0007)
Subsystem of Gut microbiome atlas model msp_0007, a genome-scale metabolic model of Bacteroides ovatus (metagenomic species pangenome msp_0007). It holds 8 reactions.
The model file names no subsystems; reactions are grouped by the subsystem or pathway that their identifiers have in BiGG, VMH, KEGG or MetaCyc, so a group may be only a fragment of its pathway.

1. ATP:D-glucose 6-phosphotransferase (rxn00216), EC 2.7.1.1, 2.7.1.2
   ATP + D-Glucose -> ADP + D-glucose-6-phosphate  (cytosol)

2. 1D-myo-inositol-3-phosphate lyase (isomerizing) (rxn05072), EC 5.5.1.4
   D-glucose-6-phosphate <-> Inositol 3-phosphate  (cytosol)

3. 1D-myo-Inositol 3-phosphate phosphahydrolase (rxn00883), EC 3.1.3.25
   H2O + Inositol 3-phosphate -> Phosphate + H+ + L-Inositol  (cytosol)

4. myo-Inositol:NAD+ 2-oxidoreductase (rxn00879), EC 1.1.1.18
   NADH + H+ + 2-Inosose -> NAD + L-Inositol  (cytosol)

5. dTTP:alpha-D-glucose-1-phosphate thymidylyltransferase (rxn01675), EC 2.7.7.24, 2.7.7.33
   Glucose-1-phosphate + TTP <-> PPi + dTDPglucose  (cytosol)

6. dTDPglucose 4,6-hydro-lyase (rxn01997), EC 4.2.1.46
   dTDPglucose -> H2O + dTDP-4-oxo-6-deoxy-D-glucose  (cytosol)

7. dTDP-4-dehydro-6-deoxy-D-glucose 3,5-epimerase (rxn02000), EC 5.1.3.13
   dTDP-4-oxo-6-deoxy-D-glucose <-> dTDP-4-oxo-L-rhamnose  (cytosol)

8. dTDP-6-deoxy-L-mannose:NADP+ 4-oxidoreductase (rxn02003), EC 1.1.1.133
   NADPH + H+ + dTDP-4-oxo-L-rhamnose -> NADP + dTDP-rhamnose  (cytosol)